Cardiolipin Biosynthesis CL(20:4(5Z,8Z,11Z,14Z)/22:5(4Z,7Z,10Z,13Z,16Z)/22:5(4Z,7Z,10Z,13Z,16Z)/20:4(5Z,8Z,11Z,14Z)) (SMP0079945, PW080961)

Organism: Bos taurus
Category: Metabolic

Steps
1. NADH + Dihydroxyacetone phosphate + Hydrogen Ion => NAD + Glycerol 3-phosphate; enzyme: Glycerol-3-phosphate dehydrogenase [NAD(+)], cytoplasmic (GPD1)
2. Arachidonyl-CoA + Glycerol 3-phosphate => Coenzyme A + LPA(20:4(5Z,8Z,11Z,14Z)/0:0); enzyme: Dihydroxyacetone phosphate acyltransferase (GNPAT)
3. Osbondoyl-CoA + LPA(20:4(5Z,8Z,11Z,14Z)/0:0) => Coenzyme A + PA(20:4(5Z,8Z,11Z,14Z)/22:5(4Z,7Z,10Z,13Z,16Z)); enzyme: 1-acyl-sn-glycerol-3-phosphate acyltransferase delta (AGPAT4)
4. Transport: PA(20:4(5Z,8Z,11Z,14Z)/22:5(4Z,7Z,10Z,13Z,16Z)) [Mitochondrial Outer Membrane] => PA(20:4(5Z,8Z,11Z,14Z)/22:5(4Z,7Z,10Z,13Z,16Z)) [Mitochondrial Inner Membrane]
5. Cytidine triphosphate + PA(20:4(5Z,8Z,11Z,14Z)/22:5(4Z,7Z,10Z,13Z,16Z)) => Pyrophosphate + CDP-DG(20:4(5Z,8Z,11Z,14Z)/22:5(4Z,7Z,10Z,13Z,16Z)); enzyme: Phosphatidate cytidylyltransferase 2 (CDS2); EC 2.7.7.41
6. Glycerol 3-phosphate + CDP-DG(20:4(5Z,8Z,11Z,14Z)/22:5(4Z,7Z,10Z,13Z,16Z)) => Cytidine monophosphate + PGP(20:4(5Z,8Z,11Z,14Z)/22:5(4Z,7Z,10Z,13Z,16Z)); enzyme: CDP-diacylglycerol--glycerol-3-phosphate 3-phosphatidyltransferase, mitochondrial (PGS1); EC 2.7.8.5
7. Water + PGP(20:4(5Z,8Z,11Z,14Z)/22:5(4Z,7Z,10Z,13Z,16Z)) => PG(20:4(5Z,8Z,11Z,14Z)/22:5(4Z,7Z,10Z,13Z,16Z)) + Phosphate; enzyme: Protein tyrosine phosphatase, mitochondrial 1 (PTPMT1)
8. PG(20:4(5Z,8Z,11Z,14Z)/22:5(4Z,7Z,10Z,13Z,16Z)) + CDP-DG(22:5(4Z,7Z,10Z,13Z,16Z)/20:4(5Z,8Z,11Z,14Z)) => Cytidine monophosphate + CL(20:4(5Z,8Z,11Z,14Z)/22:5(4Z,7Z,10Z,13Z,16Z)/22:5(4Z,7Z,10Z,13Z,16Z)/20:4(5Z,8Z,11Z,14Z)); enzyme: CRLS1 protein (CRLS1)

Linked pathways
Glycolysis via Dihydroxyacetone phosphate

Proteins
Glycerol-3-phosphate dehydrogenase [NAD(+)], cytoplasmic (GPD1, Q5EA88); Phosphatidate cytidylyltransferase 2 (CDS2, A0JNC1); Dihydroxyacetone phosphate acyltransferase (GNPAT, A4IF87); CDP-diacylglycerol--glycerol-3-phosphate 3-phosphatidyltransferase, mitochondrial (PGS1, Q2KJ28); CRLS1 protein (CRLS1, A5PJS7); Protein tyrosine phosphatase, mitochondrial 1 (PTPMT1, Q2NKZ7); 1-acyl-sn-glycerol-3-phosphate acyltransferase delta (AGPAT4, Q5E9R2)

Metabolites
Arachidonyl-CoA; CDP-DG(20:4(5Z,8Z,11Z,14Z)/22:5(4Z,7Z,10Z,13Z,16Z)); CDP-DG(22:5(4Z,7Z,10Z,13Z,16Z)/20:4(5Z,8Z,11Z,14Z)); CL(20:4(5Z,8Z,11Z,14Z)/22:5(4Z,7Z,10Z,13Z,16Z)/22:5(4Z,7Z,10Z,13Z,16Z)/20:4(5Z,8Z,11Z,14Z)); Coenzyme A; Cytidine monophosphate; Cytidine triphosphate; Dihydroxyacetone phosphate; Glycerol 3-phosphate; Hydrogen Ion; LPA(20:4(5Z,8Z,11Z,14Z)/0:0); NAD; NADH; Osbondoyl-CoA; PA(20:4(5Z,8Z,11Z,14Z)/22:5(4Z,7Z,10Z,13Z,16Z)); PG(20:4(5Z,8Z,11Z,14Z)/22:5(4Z,7Z,10Z,13Z,16Z)); PGP(20:4(5Z,8Z,11Z,14Z)/22:5(4Z,7Z,10Z,13Z,16Z)); Phosphate; Pyrophosphate; Water

Description
Cardiolipin (CL) is an important component of the inner mitochondrial membrane where it constitutes about 20% of the total lipid composition. It is essential for the optimal function of numerous enzymes that are involved in mitochondrial energy metabolism. (Wikipedia) Cardiolipin biosynthesis occurs mainly in the mitochondria, but there also exists an alternative synthesis route for CDP-diacylglycerol that takes place in the endoplasmic reticulum. This second route may supplement this pathway. All membrane-localized enzymes are coloured dark green in the image. First, dihydroxyacetone phosphate (or glycerone phosphate) from glycolysis is used by the cytosolic enzyme glycerol-3-phosphate dehydrogenase [NAD(+)] to synthesize sn-glycerol 3-phosphate. Second, the mitochondrial outer membrane enzyme glycerol-3-phosphate acyltransferase esterifies an acyl-group to the sn-1 position of sn-glycerol 3-phosphate to form 1-acyl-sn-glycerol 3-phosphate (lysophosphatidic acid or LPA). Third, the enzyme 1-acyl-sn-glycerol-3-phosphate acyltransferase converts LPA into phosphatidic acid (PA or 1,2-diacyl-sn-glycerol 3-phosphate) by esterifying an acyl-group to the sn-2 position of the glycerol backbone. PA is then transferred to the inner mitochondrial membrane to continue cardiolipin synthesis. Fourth, magnesium-dependent phosphatidate cytidylyltransferase catalyzes the conversion of PA into CDP-diacylglycerol. Fifth, CDP-diacylglycerol--glycerol-3-phosphate 3-phosphatidyltransferase synthesizes phosphatidylglycerophosphate (PGP). Sixth, phosphatidylglycerophosphatase and protein-tyrosine phosphatase dephosphorylates PGP to form phosphatidylglycerol (PG). Last, cardiolipin synthase catalyzes the synthesis of cardiolipin by transferring a phosphatidyl group from a second CDP-diacylglycerol to PG. It requires a divalent metal cation cofactor.